Cardiolipin Biosynthesis CL(16:0/18:1(11Z)/16:1(9Z)/16:0) (SMP0077352, PW078368)

Organism: Bos taurus
Category: Metabolic

Summary
Cardiolipin (CL) is an important component of the inner mitochondrial membrane where it constitutes about 20% of the total lipid composition. It is essential for the optimal function of numerous enzymes that are involved in mitochondrial energy metabolism. (Wikipedia) Cardiolipin biosynthesis occurs mainly in the mitochondria, but there also exists an alternative synthesis route for CDP-diacylglycerol that takes place in the endoplasmic reticulum. This second route may supplement this pathway. All membrane-localized enzymes are coloured dark green in the image. First, dihydroxyacetone phosphate (or glycerone phosphate) from glycolysis is used by the cytosolic enzyme glycerol-3-phosphate dehydrogenase [NAD(+)] to synthesize sn-glycerol 3-phosphate. Second, the mitochondrial outer membrane enzyme glycerol-3-phosphate acyltransferase esterifies an acyl-group to the sn-1 position of sn-glycerol 3-phosphate to form 1-acyl-sn-glycerol 3-phosphate (lysophosphatidic acid or LPA). Third, the enzyme 1-acyl-sn-glycerol-3-phosphate acyltransferase converts LPA into phosphatidic acid (PA or 1,2-diacyl-sn-glycerol 3-phosphate) by esterifying an acyl-group to the sn-2 position of the glycerol backbone. PA is then transferred to the inner mitochondrial membrane to continue cardiolipin synthesis. Fourth, magnesium-dependent phosphatidate cytidylyltransferase catalyzes the conversion of PA into CDP-diacylglycerol. Fifth, CDP-diacylglycerol--glycerol-3-phosphate 3-phosphatidyltransferase synthesizes phosphatidylglycerophosphate (PGP). Sixth, phosphatidylglycerophosphatase and protein-tyrosine phosphatase dephosphorylates PGP to form phosphatidylglycerol (PG). Last, cardiolipin synthase catalyzes the synthesis of cardiolipin by transferring a phosphatidyl group from a second CDP-diacylglycerol to PG. It requires a divalent metal cation cofactor.

Reactions and transport
1. NADH + Dihydroxyacetone phosphate + Hydrogen Ion => NAD + Glycerol 3-phosphate; catalyst: Glycerol-3-phosphate dehydrogenase [NAD(+)], cytoplasmic (GPD1)
2. Palmityl-CoA + Glycerol 3-phosphate => Coenzyme A + LPA(16:0/0:0); catalyst: Dihydroxyacetone phosphate acyltransferase (GNPAT)
3. LPA(16:0/0:0) + cis-Vaccenoyl-CoA => Coenzyme A + PA(16:0/18:1(11Z)); catalyst: 1-acyl-sn-glycerol-3-phosphate acyltransferase delta (AGPAT4)
4. Transport: PA(16:0/18:1(11Z)) [Mitochondrial Outer Membrane] => PA(16:0/18:1(11Z)) [Mitochondrial Inner Membrane]
5. Cytidine triphosphate + PA(16:0/18:1(11Z)) => CDP-DG(16:0/18:1(11Z)) + Pyrophosphate; catalyst: Phosphatidate cytidylyltransferase 2 (CDS2); EC 2.7.7.41
6. CDP-DG(16:0/18:1(11Z)) + Glycerol 3-phosphate => Cytidine monophosphate + PGP(16:0/18:1(11Z)); catalyst: CDP-diacylglycerol--glycerol-3-phosphate 3-phosphatidyltransferase, mitochondrial (PGS1); EC 2.7.8.5
7. Water + PGP(16:0/18:1(11Z)) => PG(16:0/18:1(11Z)) + Phosphate; catalyst: Protein tyrosine phosphatase, mitochondrial 1 (PTPMT1)
8. PG(16:0/18:1(11Z)) + CDP-DG(16:1(9Z)/16:0) => Cytidine monophosphate + CL(16:0/18:1(11Z)/16:1(9Z)/16:0); catalyst: CRLS1 protein (CRLS1)

Linked pathways
Glycolysis via Dihydroxyacetone phosphate

Proteins
Glycerol-3-phosphate dehydrogenase [NAD(+)], cytoplasmic (GPD1, Q5EA88); Phosphatidate cytidylyltransferase 2 (CDS2, A0JNC1); Dihydroxyacetone phosphate acyltransferase (GNPAT, A4IF87); CDP-diacylglycerol--glycerol-3-phosphate 3-phosphatidyltransferase, mitochondrial (PGS1, Q2KJ28); CRLS1 protein (CRLS1, A5PJS7); Protein tyrosine phosphatase, mitochondrial 1 (PTPMT1, Q2NKZ7); 1-acyl-sn-glycerol-3-phosphate acyltransferase delta (AGPAT4, Q5E9R2)

Metabolites
CDP-DG(16:0/18:1(11Z)); CDP-DG(16:1(9Z)/16:0); CL(16:0/18:1(11Z)/16:1(9Z)/16:0); Coenzyme A; Cytidine monophosphate; Cytidine triphosphate; Dihydroxyacetone phosphate; Glycerol 3-phosphate; Hydrogen Ion; LPA(16:0/0:0); NAD; NADH; PA(16:0/18:1(11Z)); PG(16:0/18:1(11Z)); PGP(16:0/18:1(11Z)); Palmityl-CoA; Phosphate; Pyrophosphate; Water; cis-Vaccenoyl-CoA